Pathway: Streptomycin biosynthesis - Helicobacter pylori Aklavik86
KEGG pathway hpyk00521
Organism: Helicobacter pylori Aklavik86 (Prokaryotes > Bacteria > Campylobacterota > Helicobacter)
Projected from a reference pathway through KEGG orthologs, so not all of it need apply to this organism.
Class: Metabolism > Biosynthesis of other secondary metabolites

## Reactions
- D-Glucose 1-phosphate <=> D-Glucose 6-phosphate (R08639, EC 5.4.2.2). Catalysed by phosphomannomutase / phosphoglucomutase: HPAKL86_06770.
- D-Glucose => D-Glucose 6-phosphate. ATP + D-Glucose <=> ADP + D-Glucose 6-phosphate (R00299, EC 2.7.1.2). Catalysed by glucokinase: glk (HPAKL86_05735).
